AGORA2 Aeromonas dhakensis 173: Butanoate metabolism
Organism: Aeromonas dhakensis 173
11 reactions and 13 genes.

1. (S)-3-Hydroxybutanoyl-coa[c] 3-epimerase (3HBCOAE), EC 5.1.2.3
   (S)-3-hydroxybutanoyl-CoA(4-) <-> (R)-3-hydroxybutanoyl-CoA(4-)  (cytosol)
   Genes: (F879_RS0118445 or F879_RS0121510) or (F879_RS0118445 or F879_RS0121510)
   MetaNetX MNXR6494

2. acetolactate decarboxylase (ACLDC), EC 4.1.1.5
   (S)-2-Acetolactate + H+ -> (R)-Acetoin + CO2  (cytosol)
   Genes: WP_017779825.1 or F879_RS0111985
   MetaNetX MNXR79588

3. acetoin dehydrogenase complex (ACTNDH), EC 2.3.1.190
   (R)-Acetoin + CoA + NAD+ <-> Acetaldehyde + Acetyl-CoA + H+ + NADH  (cytosol)
   MetaNetX MNXR9077

4. Acetyl-CoA:butyrate-CoA transferase (BUTCT), EC 2.8.3.8
   Acetyl-CoA + Butyrate -> Acetate + Butanoyl-CoA  (cytosol)

5. acyl-CoA dehydrogenase (butanoyl-CoA) (ACOAD1), EC 1.3.8.1
   crotonoyl-CoA(4-) + H+ + NADH <-> Butanoyl-CoA + NAD+  (cytosol)
   Genes: F879_RS0107565 or F879_RS0115210
   MetaNetX MNXR410

6. acyl-CoA dehydrogenase (butanoyl-CoA) (ACOAD1fi)
   Butanoyl-CoA + FAD -> crotonoyl-CoA(4-) + FADH2  (cytosol)

7. acyl-CoA dehydrogenase (hexanoyl-CoA) (ACOAD2), EC 1.3.8.1
   H+ + trans-Hex-2-enoyl-CoA + NADH <-> Hexanoyl-CoA (n-C6:0CoA) + NAD+  (cytosol)
   Genes: F879_RS0107565 or F879_RS0115210
   MetaNetX MNXR413

8. (R)-3-Hydroxybutanoate:NAD+ oxidoreductase (BDH), EC 1.1.1.30
   (R)-3-hydroxybutyrate + NAD+ <-> Acetoacetate + H+ + NADH  (cytosol)
   Genes: F879_RS0113740 or F879_RS0107175
   MetaNetX MNXR943

9. glutaryl-CoA dehydrogenase (GLUTCOADH2), EC 1.3.8.6
   FAD + glutaryl-CoA(5-) + H+ -> crotonoyl-CoA(4-) + CO2 + FADH2  (cytosol)
   Genes: F879_RS0118640
   MetaNetX MNXR83034

10. Hydroxymethylglutaryl-CoA lyase (HMGL), EC 4.1.3.4
   Hydroxymethylglutaryl-CoA -> Acetoacetate + Acetyl-CoA  (cytosol)
   Genes: WP_017779672.1 or F879_RS0110750
   MetaNetX MNXR2984

11. succinate-semialdehyde dehydrogenase (NAD), reversible (SSALxr), EC 1.2.1.16, 1.2.1.24
   H2O + NAD+ + Succinic semialdehyde <-> 2 H+ + NADH + Succinate  (cytosol)
   Genes: WP_017779677.1 or WP_017778619.1
   MetaNetX MNXR4909

Genes: F879_RS0118445, F879_RS0121510, WP_017779825.1, F879_RS0111985, F879_RS0107565, F879_RS0115210, F879_RS0113740, F879_RS0107175, F879_RS0118640, WP_017779672.1, F879_RS0110750, WP_017779677.1, WP_017778619.1